Pathway: Bacterial secretion system - Candidatus Karelsulcia muelleri Sulcia-ALF
KEGG pathway smv03070
Organism: Candidatus Karelsulcia muelleri Sulcia-ALF (Prokaryotes > Bacteria > Bacteroidota > Karelsulcia)
Genes are placed on KEGG's reference pathway by orthology. The organism may not use every step.
Only part of this genome's gene assignments is listed here.
Class: Environmental Information Processing > Membrane transport

Gram-negative bacteria secrete a wide range of proteins whose functions include biogenesis of organelles, such as pilli and flagella, nutrient acquisition, virulence, and efflux of drugs and other toxins. Six distinct secretion systems have been shown to mediate protein export through the inner and outer membranes of Gram-negative bacteria. These pathways are highly conserved throughout the Gram-negative bacterial species. In Gram-positive bacteria, secreted proteins are commonly translocated across the single membrane by the Sec pathway or the two-arginine (Tat) pathway.

## Genes
* secA (SULALF_112): preprotein translocase subunit SecA [K03070; EC 7.4.2.8]
* secY (SULALF_199): preprotein translocase subunit SecY [K03076]
